A KEGG organism pathway
Organism: Sphingobacterium sp. R2 (Prokaryotes > Bacteria > Bacteroidota > Sphingobacterium)
Genes are placed on KEGG's reference pathway by orthology. The organism may not use every step.
Only part of this genome's gene assignments is listed here.

## Reaction sequence 1 (genes listed for only part of it)
1. Acetyl-[acyl-carrier protein] + Malonyl-[acyl-carrier protein] => Acetoacetyl-[acp]. Acetyl-[acyl-carrier protein] + Malonyl-[acyl-carrier protein] <=> Acetoacetyl-[acp] + CO2 + Acyl-carrier protein (R04355, EC 2.3.1.179). Catalysed by 3-oxoacyl-[acyl-carrier-protein] synthase II: fabF (VXM68_07560), fabF (VXM68_12860).
2. Acetoacetyl-[acp] => (3R)-3-Hydroxybutanoyl-[acyl-carrier protein]. Reaction R04533.
3. (3R)-3-Hydroxybutanoyl-[acyl-carrier protein] => But-2-enoyl-[acyl-carrier protein]. (3R)-3-Hydroxybutanoyl-[acyl-carrier protein] <=> But-2-enoyl-[acyl-carrier protein] + H2O (R04428, EC 4.2.1.59). Catalysed by UDP-3-O-[3-hydroxymyristoyl] N-acetylglucosamine deacetylase / 3-hydroxyacyl-[acyl-carrier-protein] dehydratase: VXM68_07145.
4. But-2-enoyl-[acyl-carrier protein] => Butyryl-[acp]. Butyryl-[acp] + NAD+ <=> But-2-enoyl-[acyl-carrier protein] + NADH + H+ (R04429, EC 1.3.1.9). Catalysed by enoyl-[acyl-carrier protein] reductase / trans-2-enoyl-CoA reductase (NAD+): fabV (VXM68_17115).
5. Butyryl-[acp] + Malonyl-[acyl-carrier protein] => 3-Oxohexanoyl-[acp]. Butyryl-[acp] + Malonyl-[acyl-carrier protein] <=> 3-Oxohexanoyl-[acp] + CO2 + Acyl-carrier protein (R04952, EC 2.3.1.179). Catalysed by 3-oxoacyl-[acyl-carrier-protein] synthase II: fabF.
6. 3-Oxohexanoyl-[acp] => (3R)-3-Hydroxyhexanoyl-[acyl-carrier protein]. Reaction R04953.
7. (3R)-3-Hydroxyhexanoyl-[acyl-carrier protein] => trans-Hex-2-enoyl-[acp]. (3R)-3-Hydroxyhexanoyl-[acyl-carrier protein] <=> trans-Hex-2-enoyl-[acp] + H2O (R04954, EC 4.2.1.59). Catalysed by UDP-3-O-[3-hydroxymyristoyl] N-acetylglucosamine deacetylase / 3-hydroxyacyl-[acyl-carrier-protein] dehydratase: VXM68_07145.
8. trans-Hex-2-enoyl-[acp] => Hexanoyl-[acp]. Hexanoyl-[acp] + NAD+ <=> trans-Hex-2-enoyl-[acp] + NADH + H+ (R04955, EC 1.3.1.9). Catalysed by enoyl-[acyl-carrier protein] reductase / trans-2-enoyl-CoA reductase (NAD+): fabV.
9. Hexanoyl-[acp] + Malonyl-[acyl-carrier protein] => 3-Oxooctanoyl-[acp]. Hexanoyl-[acp] + Malonyl-[acyl-carrier protein] <=> 3-Oxooctanoyl-[acp] + CO2 + Acyl-carrier protein (R04957, EC 2.3.1.179). Catalysed by 3-oxoacyl-[acyl-carrier-protein] synthase II: fabF.
10. 3-Oxooctanoyl-[acp] => (3R)-3-Hydroxyoctanoyl-[acyl-carrier protein]. Reaction R04536.
11. (3R)-3-Hydroxyoctanoyl-[acyl-carrier protein] => trans-Oct-2-enoyl-[acp]. (3R)-3-Hydroxyoctanoyl-[acyl-carrier protein] <=> trans-Oct-2-enoyl-[acp] + H2O (R04537, EC 4.2.1.59). Catalysed by UDP-3-O-[3-hydroxymyristoyl] N-acetylglucosamine deacetylase / 3-hydroxyacyl-[acyl-carrier-protein] dehydratase: VXM68_07145.
12. trans-Oct-2-enoyl-[acp] => Octanoyl-[acp]. Octanoyl-[acp] + NAD+ <=> trans-Oct-2-enoyl-[acp] + NADH + H+ (R04958, EC 1.3.1.9). Catalysed by enoyl-[acyl-carrier protein] reductase / trans-2-enoyl-CoA reductase (NAD+): fabV.
13. Octanoyl-[acp] + Malonyl-[acyl-carrier protein] => 3-Oxodecanoyl-[acp]. Octanoyl-[acp] + Malonyl-[acyl-carrier protein] <=> 3-Oxodecanoyl-[acp] + CO2 + Acyl-carrier protein (R04960, EC 2.3.1.179). Catalysed by 3-oxoacyl-[acyl-carrier-protein] synthase II: fabF.
14. 3-Oxodecanoyl-[acp] => (3R)-3-Hydroxydecanoyl-[acyl-carrier protein]. Reaction R04534.
15. (3R)-3-Hydroxydecanoyl-[acyl-carrier protein] => trans-Dec-2-enoyl-[acp]. (3R)-3-Hydroxydecanoyl-[acyl-carrier protein] <=> trans-Dec-2-enoyl-[acp] + H2O (R04535, EC 4.2.1.59). Catalysed by UDP-3-O-[3-hydroxymyristoyl] N-acetylglucosamine deacetylase / 3-hydroxyacyl-[acyl-carrier-protein] dehydratase: VXM68_07145.
16. trans-Dec-2-enoyl-[acp] => Decanoyl-[acp]. Decanoyl-[acp] + NAD+ <=> trans-Dec-2-enoyl-[acp] + NADH + H+ (R04961, EC 1.3.1.9). Catalysed by enoyl-[acyl-carrier protein] reductase / trans-2-enoyl-CoA reductase (NAD+): fabV.
17. Decanoyl-[acp] + Malonyl-[acyl-carrier protein] => 3-Oxododecanoyl-[acp]. Decanoyl-[acp] + Malonyl-[acyl-carrier protein] <=> 3-Oxododecanoyl-[acp] + CO2 + Acyl-carrier protein (R04963, EC 2.3.1.179). Catalysed by 3-oxoacyl-[acyl-carrier-protein] synthase II: fabF.
18. 3-Oxododecanoyl-[acp] => (3R)-3-Hydroxydodecanoyl-[acyl-carrier protein]. Reaction R04964.
19. (3R)-3-Hydroxydodecanoyl-[acyl-carrier protein] => trans-Dodec-2-enoyl-[acp]. (3R)-3-Hydroxydodecanoyl-[acyl-carrier protein] <=> trans-Dodec-2-enoyl-[acp] + H2O (R04965, EC 4.2.1.59). Catalysed by UDP-3-O-[3-hydroxymyristoyl] N-acetylglucosamine deacetylase / 3-hydroxyacyl-[acyl-carrier-protein] dehydratase: VXM68_07145.
20. trans-Dodec-2-enoyl-[acp] => Dodecanoyl-[acyl-carrier protein]. Dodecanoyl-[acyl-carrier protein] + NAD+ <=> trans-Dodec-2-enoyl-[acp] + NADH + H+ (R04724, EC 1.3.1.9). Catalysed by enoyl-[acyl-carrier protein] reductase / trans-2-enoyl-CoA reductase (NAD+): fabV.
21. Dodecanoyl-[acyl-carrier protein] + Malonyl-[acyl-carrier protein] => 3-Oxotetradecanoyl-[acp]. Dodecanoyl-[acyl-carrier protein] + Malonyl-[acyl-carrier protein] <=> 3-Oxotetradecanoyl-[acp] + CO2 + Acyl-carrier protein (R04726, EC 2.3.1.179). Catalysed by 3-oxoacyl-[acyl-carrier-protein] synthase II: fabF.
22. 3-Oxotetradecanoyl-[acp] => (3R)-3-Hydroxytetradecanoyl-[acyl-carrier protein]. Reaction R04566.
23. (3R)-3-Hydroxytetradecanoyl-[acyl-carrier protein] => trans-Tetradec-2-enoyl-[acp]. (3R)-3-Hydroxytetradecanoyl-[acyl-carrier protein] <=> trans-Tetradec-2-enoyl-[acp] + H2O (R04568, EC 4.2.1.59). Catalysed by UDP-3-O-[3-hydroxymyristoyl] N-acetylglucosamine deacetylase / 3-hydroxyacyl-[acyl-carrier-protein] dehydratase: VXM68_07145.
24. trans-Tetradec-2-enoyl-[acp] => Tetradecanoyl-[acp]. Tetradecanoyl-[acp] + NAD+ <=> trans-Tetradec-2-enoyl-[acp] + NADH + H+ (R04966, EC 1.3.1.9). Catalysed by enoyl-[acyl-carrier protein] reductase / trans-2-enoyl-CoA reductase (NAD+): fabV.
25. Tetradecanoyl-[acp] + Malonyl-[acyl-carrier protein] => 3-Oxohexadecanoyl-[acp]. Tetradecanoyl-[acp] + Malonyl-[acyl-carrier protein] <=> 3-Oxohexadecanoyl-[acp] + CO2 + Acyl-carrier protein (R04968, EC 2.3.1.179). Catalysed by 3-oxoacyl-[acyl-carrier-protein] synthase II: fabF.
26. 3-Oxohexadecanoyl-[acp] => (3R)-3-Hydroxypalmitoyl-[acyl-carrier protein]. Reaction R04543.
27. (3R)-3-Hydroxypalmitoyl-[acyl-carrier protein] => trans-Hexadec-2-enoyl-[acp]. (3R)-3-Hydroxypalmitoyl-[acyl-carrier protein] <=> trans-Hexadec-2-enoyl-[acp] + H2O (R04544, EC 4.2.1.59). Catalysed by UDP-3-O-[3-hydroxymyristoyl] N-acetylglucosamine deacetylase / 3-hydroxyacyl-[acyl-carrier-protein] dehydratase: VXM68_07145.
28. trans-Hexadec-2-enoyl-[acp] => Hexadecanoyl-[acp]. Hexadecanoyl-[acp] + NAD+ <=> trans-Hexadec-2-enoyl-[acp] + NADH + H+ (R04969, EC 1.3.1.9). Catalysed by enoyl-[acyl-carrier protein] reductase / trans-2-enoyl-CoA reductase (NAD+): fabV.

## Further reactions
* Acetyl-CoA => Malonyl-CoA. ATP + Acetyl-CoA + HCO3- <=> ADP + Orthophosphate + Malonyl-CoA (R00742, EC 6.4.1.2). Catalysed by acetyl-CoA carboxylase, biotin carboxylase subunit: accC (VXM68_09370); acetyl-CoA carboxylase carboxyl transferase subunit beta: accD (VXM68_08850); acetyl-CoA carboxylase biotin carboxyl carrier protein: accB (VXM68_09375).
* Malonyl-CoA => Malonyl-[acyl-carrier protein]. Malonyl-CoA + Acyl-carrier protein <=> CoA + Malonyl-[acyl-carrier protein] (R01626, EC 2.3.1.39). Catalysed by [acyl-carrier-protein] S-malonyltransferase: fabD (VXM68_04640).
* Hexadecanoyl-[acp] => 3-Oxostearoyl-[acp]. Hexadecanoyl-[acp] + Malonyl-[acyl-carrier protein] <=> 3-Oxostearoyl-[acp] + Acyl-carrier protein + CO2 (R07762, EC 2.3.1.179). Catalysed by 3-oxoacyl-[acyl-carrier-protein] synthase II: fabF.

This pathway is Fatty acid metabolism - Sphingobacterium sp. R2.
KEGG pathway sprz01212
Class: Pathway map

## Modules complete in this genome
* Fatty acid biosynthesis, elongation (M00083)
